# Pyrimidine metabolism - Streptococcus agalactiae ILRI005
KEGG pathway sagi00240
Organism: Streptococcus agalactiae ILRI005 (Prokaryotes > Bacteria > Bacilli > Streptococcus)
Projected from a reference pathway through KEGG orthologs, so not all of it need apply to this organism.
Class: Metabolism > Nucleotide metabolism

Pyrimidine deoxyribonucleotide biosynthesis, UDP => dTTP (module M00938, complete in this genome):
(1) UDP => dUDP. dUDP + Thioredoxin disulfide + H2O <=> Thioredoxin + UDP (R02018, EC 1.17.4.1). Catalysed by ribonucleoside-diphosphate reductase alpha chain: MSA_5030, MSA_9630; ribonucleoside-diphosphate reductase beta chain: MSA_5010, MSA_9620.
(2) dUDP <=> dUTP. ATP + dUDP <=> ADP + dUTP (R02331, EC 2.7.4.6). Catalysed by nucleoside-diphosphate kinase: MSA_10460.
(3) dUTP => dUMP. dUTP + H2O <=> dUMP + Diphosphate (R02100, EC 3.6.1.23). Catalysed by dUTP diphosphatase: MSA_1730.
(4) dUMP => dTMP. dUMP + 5,10-Methylenetetrahydrofolate <=> Dihydrofolate + dTMP (R02101, EC 2.1.1.45). Catalysed by thymidylate synthase: MSA_14360.
(5) dTMP => dTDP. ATP + dTMP <=> ADP + dTDP (R02094, EC 2.7.4.9). Catalysed by dTMP kinase: MSA_17040.
(6) dTDP <=> dTTP. ATP + dTDP <=> ADP + dTTP (R02093, EC 2.7.4.6). Catalysed by nucleoside-diphosphate kinase: MSA_10460.

Pyrimidine ribonucleotide biosynthesis, UMP => UDP/UTP,CDP/CTP (module M00052, complete in this genome):
(1) UMP <=> UDP. ATP + UMP <=> ADP + UDP (R00158, EC 2.7.4.22). Catalysed by uridylate kinase: MSA_16350.
(2) UDP <=> UTP. ATP + UDP <=> ADP + UTP (R00156, EC 2.7.4.6). Catalysed by nucleoside-diphosphate kinase: MSA_10460.
(3) UTP => CTP. ATP + UTP + Ammonia <=> ADP + Orthophosphate + CTP (R00571, EC 6.3.4.2). Catalysed by CTP synthase: MSA_1700. Alternatively: ATP + UTP + L-Glutamine + H2O <=> ADP + Orthophosphate + CTP + L-Glutamate (R00573, EC 6.3.4.2). Catalysed by CTP synthase: MSA_1700.
(4) CTP <=> CDP. ATP + CDP <=> ADP + CTP (R00570, EC 2.7.4.6). Catalysed by nucleoside-diphosphate kinase: MSA_10460.

Deoxyribonucleotide biosynthesis, ADP/GDP/CDP/UDP => dATP/dGTP/dCTP/dUTP (module M00053, complete in this genome):
(1) ADP => dADP. dADP + Thioredoxin disulfide + H2O <=> Thioredoxin + ADP (R02017, EC 1.17.4.1). Catalysed by ribonucleoside-diphosphate reductase alpha chain: MSA_5030, MSA_9630; ribonucleoside-diphosphate reductase beta chain: MSA_5010, MSA_9620.
(2) dADP => dATP. ATP + dADP <=> ADP + dATP (R01137, EC 2.7.4.6). Catalysed by nucleoside-diphosphate kinase: MSA_10460.
(3) New starting compound: GDP => dGDP. dGDP + Thioredoxin disulfide + H2O <=> GDP + Thioredoxin (R02019, EC 1.17.4.1). Catalysed by ribonucleoside-diphosphate reductase alpha chain: MSA_5030, MSA_9630; ribonucleoside-diphosphate reductase beta chain: MSA_5010, MSA_9620.
(4) dGDP => dGTP. ATP + dGDP <=> ADP + dGTP (R01857, EC 2.7.4.6). Catalysed by nucleoside-diphosphate kinase: MSA_10460.
(5) New starting compound: CDP => dCDP. dCDP + Thioredoxin disulfide + H2O <=> Thioredoxin + CDP (R02024, EC 1.17.4.1). Catalysed by ribonucleoside-diphosphate reductase alpha chain: MSA_5030, MSA_9630; ribonucleoside-diphosphate reductase beta chain: MSA_5010, MSA_9620.
(6) dCDP <=> dCTP. ATP + dCDP <=> ADP + dCTP (R02326, EC 2.7.4.6). Catalysed by nucleoside-diphosphate kinase: MSA_10460.
(7) New starting compound: UDP => dUDP. Reaction R02018 (MSA_5030, MSA_9630, MSA_5010, MSA_9620), as in step 1 of module M00938.
(8) dUDP <=> dUTP. Reaction R02331 (MSA_10460), as in step 2 of module M00938.

De novo pyrimidine biosynthesis, glutamine (+ PRPP) => UMP (module M00051, partly present):
(1) L-Glutamine => Carbamoyl phosphate. 2 ATP + L-Glutamine + HCO3- + H2O <=> 2 ADP + Orthophosphate + L-Glutamate + Carbamoyl phosphate (R00575, EC 6.3.5.5). Catalysed by carbamoyl-phosphate synthase large subunit: MSA_11650, MSA_14850; carbamoyl-phosphate synthase small subunit: MSA_11660, MSA_14860.
(2) Carbamoyl phosphate => N-Carbamoyl-L-aspartate. Carbamoyl phosphate + L-Aspartate <=> Orthophosphate + N-Carbamoyl-L-aspartate (R01397, EC 2.1.3.2). Catalysed by aspartate carbamoyltransferase catalytic subunit: MSA_11670.
(3) N-Carbamoyl-L-aspartate <=> (S)-Dihydroorotate. (S)-Dihydroorotate + H2O <=> N-Carbamoyl-L-aspartate (R01993, EC 3.5.2.3). Catalysed by dihydroorotase: MSA_11680.
(4) (S)-Dihydroorotate <=> Orotate. (S)-Dihydroorotate + Fumarate <=> Orotate + Succinate (R01867, EC 1.3.98.1). Catalysed by dihydroorotate dehydrogenase (fumarate): MSA_6100.
(5) Orotate + 5-Phospho-alpha-D-ribose 1-diphosphate <=> Orotidine 5'-phosphate. Orotidine 5'-phosphate + Diphosphate <=> Orotate + 5-Phospho-alpha-D-ribose 1-diphosphate (R01870, EC 2.4.2.10). Catalysed by orotate phosphoribosyltransferase: MSA_11690.
(6) Orotidine 5'-phosphate => UMP. Orotidine 5'-phosphate <=> UMP + CO2 (R00965, EC 4.1.1.23). Catalysed by orotidine-5'-phosphate decarboxylase: MSA_11700.

Further reactions:
  3-Oxopropanoate => 3-Hydroxypropanoate. 3-Hydroxypropanoate + NADP+ <=> 3-Oxopropanoate + NADPH + H+ (R09289, EC 1.1.1.-). Catalysed by 3-hydroxy acid dehydrogenase / malonic semialdehyde reductase: MSA_12090.
  Uracil => UMP. UMP + Diphosphate <=> Uracil + 5-Phospho-alpha-D-ribose 1-diphosphate (R00966, EC 2.4.2.9). Catalysed by uracil phosphoribosyltransferase: MSA_17130; pyrimidine operon attenuation protein / uracil phosphoribosyltransferase: MSA_14870.
  UMP => Uridine. UMP + H2O <=> Uridine + Orthophosphate (R00963, EC 3.1.3.5, 3.1.3.-). Catalysed by 5'-nucleotidase: MSA_14540; pyrimidine 5'-nucleotidase: MSA_8040.
  Uridine => UMP. ATP + Uridine <=> ADP + UMP (R00964, EC 2.7.1.48). Catalysed by uridine kinase: MSA_9700.
  Uridine => UMP. UTP + Uridine <=> UDP + UMP (R00967). Catalysed by uridine kinase: MSA_9700.
  Uridine => UMP. GTP + Uridine <=> GDP + UMP (R00968, EC 2.7.1.48). Catalysed by uridine kinase: MSA_9700.
  Uridine => UMP. ITP + Uridine <=> IDP + UMP (R00970). Catalysed by uridine kinase: MSA_9700.
  Uridine <=> Uracil. Uridine + Orthophosphate <=> Uracil + alpha-D-Ribose 1-phosphate (R01876, EC 2.4.2.3). Catalysed by uridine phosphorylase: MSA_21280.
  Uridine => UMP. dGTP + Uridine <=> dGDP + UMP (R01880). Catalysed by uridine kinase: MSA_9700.
  Uridine => UMP. dTTP + Uridine <=> dTDP + UMP (R02097). Catalysed by uridine kinase: MSA_9700.
  Uridine => UMP. dCTP + Uridine <=> dCDP + UMP (R02327). Catalysed by uridine kinase: MSA_9700.
  Uridine => UMP. dUTP + Uridine <=> dUDP + UMP (R02332). Catalysed by uridine kinase: MSA_9700.
  dUMP => dUDP. ATP + dUMP <=> ADP + dUDP (R02098, EC 2.7.4.9). Catalysed by dTMP kinase: MSA_17040.
  dUMP => Deoxyuridine. dUMP + H2O <=> Deoxyuridine + Orthophosphate (R02102, EC 3.1.3.5, 3.1.3.-). Catalysed by 5'-nucleotidase: MSA_14540; pyrimidine 5'-nucleotidase: MSA_8040.
  Deoxyuridine => dUMP. ATP + Deoxyuridine <=> ADP + dUMP (R02099, EC 2.7.1.21). Catalysed by thymidine kinase: MSA_11970.
  Deoxyuridine <=> Uracil. Deoxyuridine + Orthophosphate <=> Uracil + 2-Deoxy-D-ribose 1-phosphate (R02484, EC 2.4.2.3). Catalysed by uridine phosphorylase: MSA_21280.
  dTMP => Thymidine. dTMP + H2O <=> Thymidine + Orthophosphate (R01569, EC 3.1.3.5, 3.1.3.-). Catalysed by 5'-nucleotidase: MSA_14540; pyrimidine 5'-nucleotidase: MSA_8040.
  Thymidine => dTMP. ATP + Thymidine <=> ADP + dTMP (R01567, EC 2.7.1.21). Catalysed by thymidine kinase: MSA_11970.
  UTP => dUTP. UTP + Formate <=> dUTP + CO2 + H2O (R11635, EC 1.1.98.6). Catalysed by ribonucleoside-triphosphate reductase (formate): MSA_21420.
  Cytidine => CMP. ATP + Cytidine <=> ADP + CMP (R00513, EC 2.7.1.48). Catalysed by uridine kinase: MSA_9700.
  CMP => Cytidine. CMP + H2O <=> Cytidine + Orthophosphate (R00511, EC 3.1.3.5, 3.1.3.-). Catalysed by 5'-nucleotidase: MSA_14540; pyrimidine 5'-nucleotidase: MSA_8040.
  Cytidine => CMP. UTP + Cytidine <=> UDP + CMP (R00516). Catalysed by uridine kinase: MSA_9700.
  CMP <=> CDP. ATP + CMP <=> ADP + CDP (R00512, EC 2.7.4.25). Catalysed by CMP/dCMP kinase: MSA_15080.
  dCMP => dUMP. dCMP + H2O <=> dUMP + Ammonia (R01663, EC 3.5.4.12). Catalysed by dCMP deaminase: dCMP deaminase (MSA_18280).
  dCMP => Deoxycytidine. dCMP + H2O <=> Deoxycytidine + Orthophosphate (R01664, EC 3.1.3.5, 3.1.3.-). Catalysed by 5'-nucleotidase: MSA_14540; pyrimidine 5'-nucleotidase: MSA_8040.
  dCMP <=> dCDP. ATP + dCMP <=> ADP + dCDP (R01665, EC 2.7.4.25). Catalysed by CMP/dCMP kinase: MSA_15080.
  2'-Deoxy-5-hydroxymethylcytidine-5'-diphosphate => 2'-Deoxy-5-hydroxymethylcytidine-5'-triphosphate. 2'-Deoxy-5-hydroxymethylcytidine-5'-diphosphate + ATP <=> 2'-Deoxy-5-hydroxymethylcytidine-5'-triphosphate + ADP (R00139, EC 2.7.4.6). Catalysed by nucleoside-diphosphate kinase: MSA_10460.
  Deoxycytidine => Deoxyuridine. Deoxycytidine + H2O <=> Deoxyuridine + Ammonia (R02485, EC 3.5.4.5). Catalysed by cytidine deaminase: MSA_10760.
  Cytidine => CMP. GTP + Cytidine <=> GDP + CMP (R00517, EC 2.7.1.48). Catalysed by uridine kinase: MSA_9700.
  Cytidine => CMP. dATP + Cytidine <=> dADP + CMP (R01548). Catalysed by uridine kinase: MSA_9700.
  Cytidine => Uridine. Cytidine + H2O <=> Uridine + Ammonia (R01878, EC 3.5.4.5). Catalysed by cytidine deaminase: MSA_10760.
  Cytidine => CMP. dGTP + Cytidine <=> dGDP + CMP (R02091). Catalysed by uridine kinase: MSA_9700.
  Cytidine => CMP. dCTP + Cytidine <=> dCDP + CMP (R02371). Catalysed by uridine kinase: MSA_9700.
  Cytidine => CMP. dUTP + Cytidine <=> dUDP + CMP (R02372). Catalysed by uridine kinase: MSA_9700.
  CTP => dCTP. CTP + Formate <=> dCTP + CO2 + H2O (R11636, EC 1.1.98.6). Catalysed by ribonucleoside-triphosphate reductase (formate): MSA_21420.
  2',3'-Cyclic UMP => 3'-UMP. 2',3'-Cyclic UMP + H2O <=> 3'-UMP (R03538, EC 3.1.4.16). Catalysed by 2',3'-cyclic-nucleotide 2'-phosphodiesterase / 3'-nucleotidase: MSA_20300.
  3'-UMP => Uridine. 3'-UMP + H2O <=> Uridine + Orthophosphate (R01877, EC 3.1.3.6). Catalysed by 2',3'-cyclic-nucleotide 2'-phosphodiesterase / 3'-nucleotidase: MSA_20300.
  2',3'-Cyclic CMP => 3'-CMP. 2',3'-Cyclic CMP + H2O <=> 3'-CMP (R03929, EC 3.1.4.16). Catalysed by 2',3'-cyclic-nucleotide 2'-phosphodiesterase / 3'-nucleotidase: MSA_20300.
  3'-CMP => Cytidine. 3'-CMP + H2O <=> Cytidine + Orthophosphate (R02370, EC 3.1.3.6). Catalysed by 2',3'-cyclic-nucleotide 2'-phosphodiesterase / 3'-nucleotidase: MSA_20300.

Compounds on the reference map, across all species:
UDP; DNA; RNA; CMP; CTP; L-Glutamine; UTP; Urea; beta-Alanine; UMP; Uracil; CDP; 5-Phospho-alpha-D-ribose 1-diphosphate; Carbamoyl phosphate; Thymine; Thymidine; 3-Oxopropanoate; dCMP; Orotate; Uridine; (S)-Dihydroorotate; dTDP; dTMP; dUMP; Cytosine; Malonate; 5,6-Dihydrouracil; N-Carbamoyl-L-aspartate; dCTP; dTTP; dUTP; Cytidine; Deoxyuridine; 2-Deoxy-D-ribose 1-phosphate; dCDP; Barbiturate; Deoxycytidine; 3',5'-Cyclic CMP; 3-Hydroxypropanoate; Orotidine 5'-phosphate; Pseudouridine 5'-phosphate; (R)-3-Amino-2-methylpropanoate; dUDP; 3'-UMP; Carbamate; Pseudouridine; Methylmalonate; 2',3'-Cyclic CMP; 2',3'-Cyclic UMP; 5-Methylcytosine; 3-Ureidopropionate; 5-Hydroxymethyldeoxycytidylate; 5-Methylbarbiturate; 3'-CMP; P1,P4-Bis(5'-uridyl) tetraphosphate; 2'-Deoxy-5-hydroxymethylcytidine-5'-diphosphate; 2'-Deoxy-5-hydroxymethylcytidine-5'-triphosphate; 3-Oxo-3-ureidopropanoate; (Z)-3-Ureidoacrylate peracid; (Z)-3-Peroxyaminoacrylate; Aminoacrylate; Ureidoacrylate; 3-Oxo-3-ureidoisobutyrate; (R)-5,6-Dihydrothymine; (R)-3-Ureidoisobutyrate; 3',5'-Cyclic UMP

Modules complete in this genome:
  Pyrimidine ribonucleotide biosynthesis, UMP => UDP/UTP,CDP/CTP (M00052)
  Deoxyribonucleotide biosynthesis, ADP/GDP/CDP/UDP => dATP/dGTP/dCTP/dUTP (M00053)
  Pyrimidine deoxyribonucleotide biosynthesis, UDP => dTTP (M00938)

Related pathways:
  Pentose phosphate pathway; Arginine biosynthesis; Alanine, aspartate and glutamate metabolism; Valine, leucine and isoleucine degradation
